One subsystem of iAL1080 - Vreelandella boliviensis LC1 genome-scale metabolic model (liandut/iAL1080_ModelQCer), a genome-scale metabolic model of Vreelandella boliviensis LC1: 31 reactions and 5 genes.
The model file names no subsystems; reactions are grouped by the subsystem or pathway that their identifiers have in BiGG, VMH, KEGG or MetaCyc, so a group may be only a fragment of its pathway.

1. 3 Hydroxy 4 Acetylthiobutanoyl CoA Hydrolase, EC 3.1.2.20
   3 Hydroxy 4 acetylthiobutanyl CoA + H2O => 3 Hydroxy 4 acetylthiobutanoic acid + Coenzyme A + H+  (cytosol)
   Genes: EHJ92938_1

2. 3R  3 Hydroxyacyl CoANADP oxidoreductase, EC 1.1.1.36
   3-Oxodecanoyl-CoA + H+ + Nicotinamide adenine dinucleotide phosphate - reduced <=> (R)-Hydroxydecanoyl-CoA + Nicotinamide adenine dinucleotide phosphate  (cytosol)
   Genes: EHJ93844_1

3. 3R  3 Hydroxyacyl CoANADP oxidoreductase, EC 1.1.1.100
   3 oxo 4Z decenoyl CoA + H+ + Nicotinamide adenine dinucleotide phosphate - reduced <=> 3 Hydroxy 4Z decenoyl CoA + Nicotinamide adenine dinucleotide phosphate  (cytosol)
   Genes: EHJ91389_1

4. 3 hydroxyacyl Coa dehydratase   R  3 hydroxy  4Z  decenyl CoA
   3 Hydroxy 4Z decenoyl CoA <=> 2 trans 4 cis decadienoyl CoA + H2O  (cytosol)

5. R  Hydroxyacyl CoANADP oxidoreductase, EC 1.1.1.100
   3-Oxododecanoyl-CoA + H+ + Nicotinamide adenine dinucleotide phosphate - reduced <=> (R)-3-Hydroxydodecanoyl-CoA + Nicotinamide adenine dinucleotide phosphate  (cytosol)
   Genes: EHJ91389_1

6. R  Hydroxyacyl CoANADP oxidoreductase, EC 1.1.1.100
   3 oxo 5Z dodedecenyl CoA + H+ + Nicotinamide adenine dinucleotide phosphate - reduced <=> (R)-Hydroxydodecanoyl-5-en-CoA + Nicotinamide adenine dinucleotide phosphate  (cytosol)
   Genes: EHJ91389_1

7. R  Hydroxyacyl CoANADP oxidoreductase, EC 1.1.1.100
   3 oxo 6Z dodedecenyl CoA + H+ + Nicotinamide adenine dinucleotide phosphate - reduced <=> 3 hydroxy 6Z dodedecenyl CoA + Nicotinamide adenine dinucleotide phosphate  (cytosol)
   Genes: EHJ91389_1

8. R hydroxy acyl CoA thioesterase  C121d6, EC 3.1.2.20
   3 hydroxy 6Z dodedecenyl CoA + H2O => 3 Hydroxydodecanoic 6 en acid + Coenzyme A + H+  (cytosol)
   Genes: EHJ92938_1

9. R 3 Hydroxyacid Acyl CoA Synthetase  C121d6, EC 6.2.1.3
   3 Hydroxydodecanoic 6 en acid + ATP + Coenzyme A => 3 hydroxy 6Z dodedecenyl CoA + AMP + Diphosphate  (cytosol)
   Genes: EHJ92219_1 or EHJ92294_1

10. 3R  3 Hydroxyacyl CoANADP oxidoreductase, EC 1.1.1.36
   3-Oxotetradecanoyl-CoA + H+ + Nicotinamide adenine dinucleotide phosphate - reduced <=> (R)-3-hydroxytetradecanoyl-coa + Nicotinamide adenine dinucleotide phosphate  (cytosol)
   Genes: EHJ93844_1

11. R  Hydroxyacyl CoANADP oxidoreductase, EC 1.1.1.100
   3 oxo 5Z tetradecenyl CoA + H+ + Nicotinamide adenine dinucleotide phosphate - reduced <=> 3 hydroxy 5Z tetradecenyl CoA + Nicotinamide adenine dinucleotide phosphate  (cytosol)
   Genes: EHJ91389_1

12. R hydroxy acyl CoA thioesterase  C141, EC 3.1.2.20
   3 hydroxy 5Z tetradecenyl CoA + H2O => 3 hydroxy 5Z tetradecenic acid + Coenzyme A + H+  (cytosol)
   Genes: EHJ92938_1

13. R 3 Hydroxyacid Acyl CoA Synthetase  C141, EC 6.2.1.3
   3 hydroxy 5Z tetradecenic acid + ATP + Coenzyme A => 3 hydroxy 5Z tetradecenyl CoA + AMP + Diphosphate  (cytosol)
   Genes: EHJ92219_1 or EHJ92294_1

14. R  Hydroxyacyl CoANADP oxidoreductase, EC 1.1.1.100
   3 oxo 7Z tetradecenyl CoA + H+ + Nicotinamide adenine dinucleotide phosphate - reduced <=> (R)-3-hydroxy-cis-myristol-7-eoyl-CoA + Nicotinamide adenine dinucleotide phosphate  (cytosol)
   Genes: EHJ91389_1

15. R  Hydroxyacyl CoANADP oxidoreductase, EC 1.1.1.100
   3 oxo 5Z 8Z tetradec dienyl CoA + H+ + Nicotinamide adenine dinucleotide phosphate - reduced <=> 3 hydroxy 5Z 8Z tetradecedienyl CoA + Nicotinamide adenine dinucleotide phosphate  (cytosol)
   Genes: EHJ91389_1

16. 3R  3 Hydroxyacyl CoANADP oxidoreductase, EC 1.1.1.36
   3-Oxohexanoyl-CoA + H+ + Nicotinamide adenine dinucleotide phosphate - reduced <=> (R)-Hydroxyhexanoyl-CoA + Nicotinamide adenine dinucleotide phosphate  (cytosol)
   Genes: EHJ93844_1

17. 3R  3 Hydroxyacyl CoANADP oxidoreductase, EC 1.1.1.100
   3 oxoheptanoyl CoA + H+ + Nicotinamide adenine dinucleotide phosphate - reduced <=> 3 Hydroxyheptanoyl CoA + Nicotinamide adenine dinucleotide phosphate  (cytosol)
   Genes: EHJ91389_1

18. 3R  3 Hydroxyacyl CoANADP oxidoreductase, EC 1.1.1.36
   3-Oxooctanoyl-CoA + H+ + Nicotinamide adenine dinucleotide phosphate - reduced <=> (R)-Hydroxyoctanoyl-CoA + Nicotinamide adenine dinucleotide phosphate  (cytosol)
   Genes: EHJ93844_1

19. 3R  3 Hydroxyacyl CoANADP oxidoreductase, EC 1.1.1.100
   3 Oxononanoyl CoA + H+ + Nicotinamide adenine dinucleotide phosphate - reduced <=> 3 Hydroxynonanoyl CoA + Nicotinamide adenine dinucleotide phosphate  (cytosol)
   Genes: EHJ91389_1

20. R  Hydroxyacyl CoANADP oxidoreductase, EC 1.1.1.100
   3 Oxophenyldecanoyl CoA + H+ + Nicotinamide adenine dinucleotide phosphate - reduced <=> 3 Hydroxyphenyldecanoyl CoA + Nicotinamide adenine dinucleotide phosphate  (cytosol)
   Genes: EHJ91389_1

21. R  Hydroxyacyl CoANADP oxidoreductase, EC 1.1.1.100
   3 Oxophenylbutanoyl CoA + H+ + Nicotinamide adenine dinucleotide phosphate - reduced <=> 3 Hydroxyphenylbutanoyl CoA + Nicotinamide adenine dinucleotide phosphate  (cytosol)
   Genes: EHJ91389_1

22. R  Hydroxyacyl CoANADP oxidoreductase, EC 1.1.1.100
   3 Oxophenylpentanoyl CoA + H+ + Nicotinamide adenine dinucleotide phosphate - reduced <=> 3 Hydroxyphenylpentanoyl CoA + Nicotinamide adenine dinucleotide phosphate  (cytosol)
   Genes: EHJ91389_1

23. R  Hydroxyacyl CoANADP oxidoreductase, EC 1.1.1.100
   3 Oxophenylhexanoyl CoA + H+ + Nicotinamide adenine dinucleotide phosphate - reduced <=> 3 Hydroxyphenylhexanoyl CoA + Nicotinamide adenine dinucleotide phosphate  (cytosol)
   Genes: EHJ91389_1

24. R  Hydroxyacyl CoANADP oxidoreductase, EC 1.1.1.100
   3 Oxophenylheptanoyl CoA + H+ + Nicotinamide adenine dinucleotide phosphate - reduced <=> 3 Hydroxyphenylheptanoyl CoA + Nicotinamide adenine dinucleotide phosphate  (cytosol)
   Genes: EHJ91389_1

25. R  Hydroxyacyl CoANADP oxidoreductase, EC 1.1.1.100
   3 Oxophenyloctanoyl CoA + H+ + Nicotinamide adenine dinucleotide phosphate - reduced <=> 3 Hydroxyphenyloctanoyl CoA + Nicotinamide adenine dinucleotide phosphate  (cytosol)
   Genes: EHJ91389_1

26. R  Hydroxyacyl CoANADP oxidoreductase, EC 1.1.1.100
   3 Oxophenylnonanoyl CoA + H+ + Nicotinamide adenine dinucleotide phosphate - reduced <=> 3 Hydroxyphenylnonanoyl CoA + Nicotinamide adenine dinucleotide phosphate  (cytosol)
   Genes: EHJ91389_1

27. R  Hydroxyacyl CoANADP oxidoreductase, EC 1.1.1.100
   3 Oxo 6 acetylthiohexanoyl CoA + H+ + Nicotinamide adenine dinucleotide phosphate - reduced <=> 3 Hydroxy 6 acetylthiohexanoyl CoA + Nicotinamide adenine dinucleotide phosphate  (cytosol)
   Genes: EHJ91389_1

28. R hydroxy acetylthio acyl CoA thioesterase  Acetylthio C60, EC 3.1.2.20
   3 Hydroxy 6 acetylthiohexanoyl CoA + H2O => 3 Hydroxy 6acetylthiohexanoic acid + Coenzyme A + H+  (cytosol)
   Genes: EHJ92938_1

29. R 3 Hydroxyacid Acyl CoA Synthetase  Acetylthio C60, EC 6.2.1.3
   3 Hydroxy 6acetylthiohexanoic acid + ATP + Coenzyme A => 3 Hydroxy 6 acetylthiohexanoyl CoA + AMP + Diphosphate  (cytosol)
   Genes: EHJ92294_1

30. R 3 Hydroxyacid Acyl CoA Synthetase  Acetylthio C40, EC 6.2.1.3
   3 Hydroxy 4 acetylthiobutanoic acid + ATP + Coenzyme A => 3 Hydroxy 4 acetylthiobutanyl CoA + AMP + Diphosphate  (cytosol)
   Genes: EHJ92294_1

31. R hydroxy acetylthio acyl CoA thioesterase  Acetylthio C40, EC 3.1.2.20
   3 Hydroxy 4 acetylthiobutanyl CoA + H2O => 3 Hydroxy 4 acetylthiobutanoic acid + Coenzyme A + H+  (cytosol)
   Genes: EHJ92938_1

Genes: EHJ92219_1, EHJ92294_1, EHJ92938_1, EHJ93844_1, EHJ91389_1

Subsystem: PHAs Metabolism